Exchange and demand reactions in an organism or community that the file does not name
Subsystem of Model Exported from COBRA Toolbox (anvasquezre/cobrapy_pipeline), a genome-scale metabolic model of an organism or community that the file does not name. It holds 22 reactions.

Boundary reactions, extracellular space, both ways: D glucose external; D-Lactate; H+; Acetate; Acetaldehyde; Ethanol; Phosphate; H2O; CO2; Ammonium; O2; Electrode Oxidixed; Electrode Reduced; buty; Glycerol; Butanol; Formate.

Boundary reactions, extracellular space, leaves the system: Biomass: total.

Boundary reactions, cytoplasm, closed by default: H+; Phosphate; H2O; Acetyl-CoA.